SRR9206068.asm1 (Gibbons-Lab/2021_microbiome_course_data): Alginate biosynthesis
Organism: an organism or community that the file does not name
4 reactions and 2 genes.
The model file names no subsystems; reactions are grouped by the subsystem or pathway that their identifiers have in BiGG, VMH, KEGG or MetaCyc, so a group may be only a fragment of its pathway.

1. GDP mannose 6 dehydrogenase (GDPMANNDH)
   GDP-D-mannose + H2O + 2 NAD+ → GDP D mannuronate + 3 H+ + 2 NADH  (cytosol)
   Genes: k141_15_48

2. Prealginate biosynthesis from KT2440 (PALGSKT)
   5 GDP D mannuronate [cytosol] + H2O [cytosol] → 5 GDP [cytosol] + 5 H+ [periplasm] + Prealginate KT2440 beta 1 4 linked copolymers of beta D mannuronic acid 5 units [periplasm]

3. O Acetylation of Alginate  5 units   acetyl coa dependent (ALGAC5)
   5 Acetyl-CoA [cytosol] + Prealginate KT2440 beta 1 4 linked copolymers of beta D mannuronic acid 5 units [periplasm] → Alginate 5 units of D mannuronate completelly acetylated [periplasm] + 5 CoA [cytosol]
   Genes: k141_35_95

4. Alginate secretion  AlgE dependent (ALGSex6)
   Alginate 5 units of D mannuronate completelly acetylated [periplasm] → Alginate 5 units of D mannuronate completelly acetylated [extracellular space]

Genes: k141_35_95, k141_15_48